# Alanine, aspartate and glutamate metabolism - Klebsiella pneumoniae subsp. rhinoscleromatis SB3432
KEGG pathway kpr00250
Organism: Klebsiella pneumoniae subsp. rhinoscleromatis SB3432 (Prokaryotes > Bacteria > Enterobacteria > Klebsiella)
Genes are placed on KEGG's reference pathway by orthology. The organism may not use every step.
Class: Metabolism > Amino acid metabolism

GABA (gamma-Aminobutyrate) shunt (module M00027, partly present):
1) L-Glutamate => 4-Aminobutanoate. Reaction R00261. No gene is listed for this step.
2) 4-Aminobutanoate <=> Succinate semialdehyde. 4-Aminobutanoate + 2-Oxoglutarate <=> Succinate semialdehyde + L-Glutamate (R01648, EC 2.6.1.19). Catalysed by 4-aminobutyrate aminotransferase: unnamed protein product (KPR_5093).
3) Succinate semialdehyde => Succinate. Succinate semialdehyde + NAD+ + H2O <=> Succinate + NADH + H+ (R00713, EC 1.2.1.16, 1.2.1.24). Catalysed by succinate-semialdehyde dehydrogenase / glutarate-semialdehyde dehydrogenase: unnamed protein product (KPR_3511), unnamed protein product (KPR_0847); succinate-semialdehyde dehydrogenase: yneI (KPR_2533). Alternatively: Succinate semialdehyde + NADP+ + H2O <=> Succinate + NADPH + H+ (R00714, EC 1.2.1.16, 1.2.1.79). Catalysed by succinate-semialdehyde dehydrogenase / glutarate-semialdehyde dehydrogenase: unnamed protein product; succinate-semialdehyde dehydrogenase: yneI.

Further reactions:
- L-Glutamate <=> Ammonia + 2-Oxoglutarate. L-Glutamate + NAD+ + H2O <=> 2-Oxoglutarate + Ammonia + NADH + H+ (R00243, EC 1.4.1.3). Catalysed by glutamate dehydrogenase (NAD(P)+): unnamed protein product (KPR_2852), unnamed protein product (KPR_2853).
- L-Glutamate <=> Ammonia + 2-Oxoglutarate. L-Glutamate + NADP+ + H2O <=> 2-Oxoglutarate + Ammonia + NADPH + H+ (R00248, EC 1.4.1.13, 1.4.1.3, 1.4.1.4). Catalysed by glutamate dehydrogenase (NAD(P)+): unnamed protein product; glutamate dehydrogenase (NADP+): gdhA (KPR_2255); glutamate synthase (NADPH) large chain: gltB (KPR_4816); glutamate synthase (NADPH) small chain: gltD (KPR_4817).
- L-Glutamine + 2-Oxoglutarate => L-Glutamate. 2 L-Glutamate + NADP+ <=> L-Glutamine + 2-Oxoglutarate + NADPH + H+ (R00114, EC 1.4.1.13). Catalysed by glutamate synthase (NADPH) large chain: gltB; glutamate synthase (NADPH) small chain: gltD.
- L-Glutamate => L-Glutamine. ATP + L-Glutamate + Ammonia <=> ADP + Orthophosphate + L-Glutamine (R00253, EC 6.3.1.2). Catalysed by glutamine synthetase: glnA (KPR_0138).
- L-Glutamine => Ammonia + L-Glutamate. L-Glutamine + H2O <=> L-Glutamate + Ammonia (R00256, EC 3.5.1.2, 6.3.5.5). Catalysed by glutaminase: glsA (KPR_2534); carbamoyl-phosphate synthase large subunit: carB (KPR_0964); carbamoyl-phosphate synthase small subunit: carA (KPR_0963).
- L-Glutamine => Carbamoyl phosphate. 2 ATP + L-Glutamine + HCO3- + H2O <=> 2 ADP + Orthophosphate + L-Glutamate + Carbamoyl phosphate (R00575, EC 6.3.5.5). Catalysed by carbamoyl-phosphate synthase large subunit: carB; carbamoyl-phosphate synthase small subunit: carA.
- 2-Oxoglutaramate => 2-Oxoglutarate. 2-Oxoglutaramate + H2O <=> 2-Oxoglutarate + Ammonia (R00269, EC 3.5.1.3). Catalysed by omega-amidase: yafV (KPR_1161).
- L-Glutamine => D-Glucosamine 6-phosphate. L-Glutamine + D-Fructose 6-phosphate <=> L-Glutamate + D-Glucosamine 6-phosphate (R00768, EC 2.6.1.16). Catalysed by glutamine---fructose-6-phosphate transaminase (isomerizing): glmS (KPR_0093).
- L-Glutamine => 5-Phosphoribosylamine. 5-Phosphoribosylamine + Diphosphate + L-Glutamate <=> L-Glutamine + 5-Phospho-alpha-D-ribose 1-diphosphate + H2O (R01072, EC 2.4.2.14). Catalysed by amidophosphoribosyltransferase: purF (KPR_2004).
- (S)-1-Pyrroline-5-carboxylate <=> L-Glutamate. (S)-1-Pyrroline-5-carboxylate + NAD+ + 2 H2O <=> L-Glutamate + NADH + H+ (R00707, EC 1.2.1.88). Catalysed by RHH-type transcriptional regulator, proline utilization regulon repressor / proline dehydrogenase / delta 1-pyrroline-5-carboxylate dehydrogenase: putA (KPR_3482).
- (S)-1-Pyrroline-5-carboxylate <=> L-Glutamate. (S)-1-Pyrroline-5-carboxylate + NADP+ + 2 H2O <=> L-Glutamate + NADPH + H+ (R00708, EC 1.2.1.88). Catalysed by RHH-type transcriptional regulator, proline utilization regulon repressor / proline dehydrogenase / delta 1-pyrroline-5-carboxylate dehydrogenase: putA.
- L-Alanine <=> Pyruvate. L-Alanine + 2-Oxoglutarate <=> Pyruvate + L-Glutamate (R00258, EC 2.6.1.2). Catalysed by alanine-synthesizing transaminase: unnamed protein product (KPR_2026).
- 2-Oxosuccinamate => Oxaloacetate. 2-Oxosuccinamate + H2O <=> Oxaloacetate + Ammonia (R00348, EC 3.5.1.3). Catalysed by omega-amidase: yafV.
- L-Aspartate <=> Oxaloacetate. L-Aspartate + 2-Oxoglutarate <=> Oxaloacetate + L-Glutamate (R00355, EC 2.6.1.1). Catalysed by aspartate aminotransferase: aspC (KPR_3623).
- L-Aspartate => Oxaloacetate. L-Aspartate + H2O + Oxygen <=> Oxaloacetate + Ammonia + Hydrogen peroxide (R00357, EC 1.4.3.16). Catalysed by L-aspartate oxidase: nadB (KPR_1374).
- L-Aspartate => L-Asparagine. ATP + L-Aspartate + Ammonia <=> AMP + Diphosphate + L-Asparagine (R00483, EC 6.3.1.1). Catalysed by aspartate--ammonia ligase: asnA (KPR_0108).
- L-Asparagine => L-Aspartate. L-Asparagine + H2O <=> L-Aspartate + Ammonia (R00485, EC 3.5.1.1). Catalysed by L-asparaginase: ansA (KPR_2248), ansB (KPR_2209); L-asparaginase / beta-aspartyl-peptidase: iaaA (KPR_3725).
- L-Aspartate => Fumarate. L-Aspartate <=> Fumarate + Ammonia (R00490, EC 4.3.1.1). Catalysed by aspartate ammonia-lyase: aspA (KPR_0507).
- L-Aspartate <=> L-Asparagine. ATP + L-Aspartate + L-Glutamine + H2O <=> AMP + Diphosphate + L-Asparagine + L-Glutamate (R00578, EC 6.3.5.4). Catalysed by asparagine synthase (glutamine-hydrolysing): asnB (KPR_3884).
- L-Aspartate => N6-(1,2-Dicarboxyethyl)-AMP. GTP + IMP + L-Aspartate <=> GDP + Orthophosphate + N6-(1,2-Dicarboxyethyl)-AMP (R01135, EC 6.3.4.4). Catalysed by adenylosuccinate synthase: purA (KPR_0552).
- N6-(1,2-Dicarboxyethyl)-AMP => Fumarate. N6-(1,2-Dicarboxyethyl)-AMP <=> Fumarate + AMP (R01083, EC 4.3.2.2). Catalysed by adenylosuccinate lyase: purB (KPR_2184).
- L-Aspartate => N-Carbamoyl-L-aspartate. Carbamoyl phosphate + L-Aspartate <=> Orthophosphate + N-Carbamoyl-L-aspartate (R01397, EC 2.1.3.2). Catalysed by aspartate carbamoyltransferase catalytic subunit: pyrB (KPR_0634); aspartate carbamoyltransferase regulatory subunit: pyrI (KPR_0633).
- L-Aspartate => N-(L-Arginino)succinate. ATP + L-Citrulline + L-Aspartate <=> AMP + Diphosphate + N-(L-Arginino)succinate (R01954, EC 6.3.4.5). Catalysed by argininosuccinate synthase: argG (KPR_4774).
- N-(L-Arginino)succinate => Fumarate. N-(L-Arginino)succinate <=> Fumarate + L-Arginine (R01086, EC 4.3.2.1). Catalysed by argininosuccinate lyase: arlY (KPR_0208).
